One subsystem of Path2Models BMID000000141776, a genome-scale metabolic model of Erwinia billingiae (strain Eb661): 23 reactions and 51 genes.
The model assigns no subsystems; reactions are grouped by the KEGG pathway of their KEGG reaction, so a group may be only a fragment of its pathway. Arrows are two-way because the pipeline did not curate directions.

- D-fructofuranose 1,6-bisphosphate(4-) <-> D-glyceraldehyde 3-phosphate + glycerone phosphate in the intracellular. D-fructose-1,6-bisphosphate D-glyceraldehyde-3-phosphate-lyase (glycerone-phosphate-forming) (EC 4.1.2.13), encoded by EBC_RS26340 [EbC_29670] or fbaA [EbC_36560] or MetaCyc_GHYX_912_MONOMER or MetaCyc_GHYX_3744_MONOMER.
- H(+) + NADH(2-) + 3-phosphonato-D-glyceroyl phosphate(4-) <-> D-glyceraldehyde 3-phosphate + NAD(+) + phosphate in the intracellular. D-glyceraldehyde-3-phosphate:NAD+ oxidoreductase (phosphorylating) (EC 1.2.1.12, 1.2.1.13, 1.2.1.59), encoded by gapA [EbC_24210] or MetaCyc_GHYX_2484_MONOMER.
- glycerone phosphate <-> D-glyceraldehyde 3-phosphate in the intracellular. D-glyceraldehyde-3-phosphate aldose-ketose-isomerase (EC 5.3.1.1), encoded by tpiA [EbC_01440] or EBC_RS18260 [EbC_33100] or MetaCyc_GHYX_148_MONOMER or MetaCyc_GHYX_3386_MONOMER.
- sedoheptulose 7-phosphate(2-) + D-glyceraldehyde 3-phosphate <-> D-xylulose 5-phosphate(2-) + D-ribose 5-phosphate in the intracellular. Sedoheptulose-7-phosphate:D-glyceraldehyde-3-phosphate glycolaldehyde transferase (EC 2.2.1.1), encoded by EBC_RS11035 [EbC_18440] or EBC_RS11040 [EbC_18450] or tkt [EbC_33150] or tkt [EbC_36590] or MetaCyc_GHYX_1903_MONOMER or MetaCyc_GHYX_3391_MONOMER or MetaCyc_GHYX_3747_MONOMER.
- D-ribulose 5-phosphate(2-) <-> D-ribose 5-phosphate in the intracellular. D-ribose-5-phosphate aldose-ketose-isomerase (EC 5.3.1.20, 5.3.1.6), encoded by rpiB [EbC_33130] or rpiA [EbC_36510] or MetaCyc_GHYX_3739_MONOMER or MetaCyc_GHYX_3389_MONOMER.
- D-xylulose 5-phosphate(2-) <-> D-ribulose 5-phosphate(2-) in the intracellular. D-Ribulose-5-phosphate 3-epimerase (EC 5.1.3.1), encoded by rpe [EbC_41860] or MetaCyc_GHYX_4283_MONOMER.
- H(+) + D-ribulose 1,5-bisphosphate(4-) + ADP <-> D-ribulose 5-phosphate(2-) + ATP in the intracellular. ATP:D-ribulose-5-phosphate 1-phosphotransferase (EC 2.7.1.19), encoded by EBC_RS22550 [EbC_41690] or MetaCyc_GHYX_4266_MONOMER.
- D-xylulose 5-phosphate(2-) + D-erythrose 4-phosphate(2-) <-> D-glyceraldehyde 3-phosphate + beta-D-fructofuranose 6-phosphate(2-) in the intracellular. D-Fructose 6-phosphate:D-glyceraldehyde-3-phosphate glycolaldehyde transferase (EC 2.2.1.1), encoded by EBC_RS11035 [EbC_18440] or EBC_RS11040 [EbC_18450] or tkt [EbC_33150] or tkt [EbC_36590] or MetaCyc_GHYX_1903_MONOMER or MetaCyc_GHYX_3391_MONOMER or MetaCyc_GHYX_3747_MONOMER.
- H(+) + 3-phosphonato-D-glyceroyl phosphate(4-) + NADPH <-> NADP(+) + D-glyceraldehyde 3-phosphate + phosphate in the intracellular. D-glyceraldehyde-3-phosphate:NADP+ oxidoreductase (phosphorylating) (EC 1.2.1.13, 1.2.1.59), encoded by gapA [EbC_24210] or MetaCyc_GHYX_3746_MONOMER.
- H2O + acetyl phosphate(2-) + D-glyceraldehyde 3-phosphate <-> D-xylulose 5-phosphate(2-) + phosphate in the intracellular. D-Xylulose 5-phosphate D-glyceraldehyde-3-phosphate-lyase (adding phosphate; acetyl-phosphate-forming) (EC 4.1.2.22, 4.1.2.9), encoded by MetaCyc_GHYX_2374_MONOMER.
- CO(2) + pyruvate + NADPH <-> NADP(+) + (S)-malate in the intracellular. (S)-Malate:NADP+ oxidoreductase(oxaloacetate-decarboxylating) (EC 1.1.1.38, 1.1.1.39, 1.1.1.40, 4.1.1.3), encoded by maeB [EbC_33060] or MetaCyc_GHYX_3998_MONOMER or MetaCyc_GHYX_3382_MONOMER.
- H(+) + NADH(2-) + oxaloacetate <-> NAD(+) + (S)-malate in the intracellular. (S)-malate:NAD+ oxidoreductase (EC 1.1.1.299, 1.1.1.37, 1.1.1.38), encoded by mdh [EbC_40570] or MetaCyc_GHYX_4149_MONOMER.
- NAD(+) + (S)-malate <-> NADH(2-) + CO(2) + pyruvate in the intracellular. (S)-malate:NAD+ oxidoreductase (decarboxylating) (EC 1.1.1.38, 1.1.1.39, 1.1.1.40, 4.1.1.3), encoded by EBC_RS16615 [EbC_29780] or maeB [EbC_33060] or MetaCyc_GHYX_3998_MONOMER or MetaCyc_GHYX_3046_MONOMER.
- CO(2) + ADP + phosphoenolpyruvate <-> ATP + oxaloacetate in the intracellular. ATP:oxaloacetate carboxy-lyase (transphosphorylating;phosphoenolpyruvate-forming) (EC 4.1.1.49), encoded by pckA [EbC_42010] or ppc [EbC_01670] or MetaCyc_GHYX_4298_MONOMER.
- oxaloacetate + L-glutamate <-> 2-oxoglutarate + L-aspartate(1-) in the intracellular. L-Aspartate:2-oxoglutarate aminotransferase (EC 2.6.1.1), encoded by EBC_RS09345 [EbC_15200] or EBC_RS20445 [EbC_37460] or EBC_RS21215 [EbC_39030] or EBC_RS17115 [EbC_30810] or MetaCyc_GHYX_1574_MONOMER or MetaCyc_GHYX_3835_MONOMER.
- pyruvate + L-glutamate <-> 2-oxoglutarate + L-alanine zwitterion in the intracellular. L-Alanine:2-oxoglutarate aminotransferase (EC 2.6.1.2), encoded by EBC_RS17115 [EbC_30810] or EBC_RS09345 [EbC_15200] or EBC_RS20445 [EbC_37460] or EBC_RS21215 [EbC_39030].
- H(+) + oxaloacetate + phosphate <-> CO(2) + H2O + phosphoenolpyruvate in the intracellular. phosphate:oxaloacetate carboxy-lyase (adding phosphate;phosphoenolpyruvate-forming) (EC 4.1.1.31), encoded by ppc [EbC_01670] or pckA [EbC_42010].
- 2 H(+) + 2 3-phospho-D-glycerate <-> D-ribulose 1,5-bisphosphate(4-) + CO(2) + H2O in the intracellular. 3-phospho-D-glycerate carboxy-lyase (dimerizing; D-ribulose-1,5-bisphosphate-forming) (EC 4.1.1.39), encoded by MetaCyc_GHYX_16_MONOMER.
- H(+) + oxaloacetate + NADPH <-> NADP(+) + (S)-malate in the intracellular. (S)-malate:NADP+ oxidoreductase (EC 1.1.1.299, 1.1.1.82), encoded by mdh [EbC_40570] or MetaCyc_GHYX_3998_MONOMER.
- H2O + D-fructofuranose 1,6-bisphosphate(4-) <-> beta-D-fructofuranose 6-phosphate(2-) + phosphate in the intracellular. D-Fructose-1,6-bisphosphate 1-phosphohydrolase (EC 3.1.3.11), encoded by glpX [EbC_01490] or fbp [EbC_04800] or pfkA [EbC_01310] or EBC_RS20645 [EbC_37860] or MetaCyc_GHYX_512_MONOMER or MetaCyc_GHYX_1386_MONOMER.
- D-erythrose 4-phosphate(2-) + glycerone phosphate <-> sedoheptulose 1,7-bisphosphate(4-) in the intracellular. Sedoheptulose 1,7-bisphosphate D-glyceraldehyde-3-phosphate-lyase (EC 4.1.2.-, 4.1.2.13), encoded by EBC_RS26340 [EbC_29670] or fbaA [EbC_36560] or MetaCyc_GHYX_3744_MONOMER.
- sedoheptulose 7-phosphate(2-) + phosphate <-> sedoheptulose 1,7-bisphosphate(4-) + H2O in the intracellular. Sedoheptulose 1,7-bisphosphate 1-phosphohydrolase (EC 3.1.3.11, 3.1.3.37), encoded by MetaCyc_GHYX_512_MONOMER.
- 3-phosphonato-D-glyceroyl phosphate(4-) + ADP <-> 3-phospho-D-glycerate + ATP in the intracellular. ATP:3-phospho-D-glycerate 1-phosphotransferase (EC 2.7.2.3), encoded by pgk [EbC_36570] or MetaCyc_GHYX_3745_MONOMER.

Subsystem: Carbon fixation in photosynthetic organisms